Model Exported from COBRA Toolbox (emilpaulitz/PCM): Water-water cycle (part 54 of 57)
Organism: an organism or community that the file does not name
1323 reactions and 61 genes.

reaction | equation | compartment | EC | gene rule | PMID
photosystem II | 2 H2O, water [chloroplast] + 4 H+, proton [chloroplast] + 4 Photon [chloroplast] + 2 Plastoquinone-9 [chloroplast] + 0.00847227 prot_G00279 [chloroplast] + 0.0043989 prot_G00287 [chloroplast] + 0.00585607 prot_G00307 [chloroplast] + 0.00411388 prot_G00566 [chloroplast] + 0.00354605 prot_G00567 [chloroplast] + 0.00863284 prot_G00585 [chloroplast] + 0.00334461 prot_G00915 [chloroplast] + 0.00721216 prot_G01119 [chloroplast] + 0.0106272 prot_G01304 [chloroplast] + 0.00340117 prot_G01583 [chloroplast] + 0.0170967 prot_G01597 [chloroplast] + 0.0118793 prot_G01703 [chloroplast] + 0.0266649 prot_G01705 [chloroplast] + 0.0114665 prot_G01724 [chloroplast] + 0.00342562 prot_P56779 [chloroplast] + 0.00150243 prot_P56781 [chloroplast] + 0.0025454 prot_P56782 [chloroplast] + 0.00239724 prot_P56790 [chloroplast] + 0.00163125 prot_P60129 [chloroplast] + 0.00139477 prot_P61839 [chloroplast] + 0.00161446 prot_P62095 [chloroplast] + 0.00152104 prot_P62100 [chloroplast] + 0.00138054 prot_P62109 [chloroplast] + 0.00172321 prot_P62113 [chloroplast] → O2, oxygen [chloroplast] + 4 H+, proton [thylakoidLumen] + 2 Plastoquinol-9 [chloroplast] | several | 1.10.3.9 | ATTaz_0_CG10110 and ATTaz_0_CG10310 and ATTaz_0_CG10360 and ATTaz_0_CG10560 and ATTaz_0_CG11080 and ATTaz_0_1G42060 and ATTaz_0_1G59500 and ATTaz_0_1G70150 and ATTaz_0_2G13910 and ATTaz_0_2G29660 and ATTaz_0_2G29860 and ATTaz_0_3G30370 and ATTaz_0_4G28460 and ATTaz_0_5G64940 and AtCg00070 and AtCg00080 and AtCg00220 and AtCg00300 and AtCg00550 and AtCg00560 and AtCg00570 and AtCg00580 and AtCg00690 and AtCg00700 | -
photosystem II | 2 H2O, water [chloroplast] + 4 H+, proton [chloroplast] + 4 Photon [chloroplast] + 2 Plastoquinone-9 [chloroplast] + 0.00847227 prot_G00279 [chloroplast] + 0.0043989 prot_G00287 [chloroplast] + 0.00585607 prot_G00307 [chloroplast] + 0.00411388 prot_G00566 [chloroplast] + 0.00354605 prot_G00567 [chloroplast] + 0.00863284 prot_G00585 [chloroplast] + 0.0105903 prot_G00714 [chloroplast] + 0.00334461 prot_G00915 [chloroplast] + 0.00747528 prot_G01159 [chloroplast] + 0.0170967 prot_G01604 [chloroplast] + 0.00340117 prot_G01624 [chloroplast] + 0.0118793 prot_G01703 [chloroplast] + 0.0266649 prot_G01705 [chloroplast] + 0.0114665 prot_G01724 [chloroplast] + 0.00342562 prot_P56779 [chloroplast] + 0.00150243 prot_P56781 [chloroplast] + 0.0025454 prot_P56782 [chloroplast] + 0.00239724 prot_P56790 [chloroplast] + 0.00163125 prot_P60129 [chloroplast] + 0.00139477 prot_P61839 [chloroplast] + 0.00161446 prot_P62095 [chloroplast] + 0.00152104 prot_P62100 [chloroplast] + 0.00138054 prot_P62109 [chloroplast] + 0.00172321 prot_P62113 [chloroplast] → O2, oxygen [chloroplast] + 4 H+, proton [thylakoidLumen] + 2 Plastoquinol-9 [chloroplast] | several | 1.10.3.9 | ATTaz_0_CG10110 and ATTaz_0_CG10310 and ATTaz_0_CG10360 and ATTaz_0_CG10570 and ATTaz_0_CG10850 and ATTaz_0_1G42060 and ATTaz_0_1G59500 and ATTaz_0_1G70150 and ATTaz_0_2G13910 and ATTaz_0_2G29660 and ATTaz_0_2G29860 and ATTaz_0_3G30370 and ATTaz_0_3G46400 and ATTaz_0_4G14310 and AtCg00070 and AtCg00080 and AtCg00220 and AtCg00300 and AtCg00550 and AtCg00560 and AtCg00570 and AtCg00580 and AtCg00690 and AtCg00700 | -
photosystem II | 2 H2O, water [chloroplast] + 4 H+, proton [chloroplast] + 4 Photon [chloroplast] + 2 Plastoquinone-9 [chloroplast] + 0.00847227 prot_G00279 [chloroplast] + 0.0043989 prot_G00287 [chloroplast] + 0.00585607 prot_G00307 [chloroplast] + 0.00411388 prot_G00566 [chloroplast] + 0.00354605 prot_G00567 [chloroplast] + 0.00863284 prot_G00585 [chloroplast] + 0.0105903 prot_G00714 [chloroplast] + 0.00334461 prot_G00915 [chloroplast] + 0.00747528 prot_G01159 [chloroplast] + 0.0170967 prot_G01597 [chloroplast] + 0.00340117 prot_G01676 [chloroplast] + 0.0118793 prot_G01703 [chloroplast] + 0.0266649 prot_G01705 [chloroplast] + 0.0114665 prot_G01724 [chloroplast] + 0.00342562 prot_P56779 [chloroplast] + 0.00150243 prot_P56781 [chloroplast] + 0.0025454 prot_P56782 [chloroplast] + 0.00239724 prot_P56790 [chloroplast] + 0.00163125 prot_P60129 [chloroplast] + 0.00139477 prot_P61839 [chloroplast] + 0.00161446 prot_P62095 [chloroplast] + 0.00152104 prot_P62100 [chloroplast] + 0.00138054 prot_P62109 [chloroplast] + 0.00172321 prot_P62113 [chloroplast] → O2, oxygen [chloroplast] + 4 H+, proton [thylakoidLumen] + 2 Plastoquinol-9 [chloroplast] | several | 1.10.3.9 | ATTaz_0_CG10110 and ATTaz_0_CG10310 and ATTaz_0_CG10360 and ATTaz_0_CG10560 and ATTaz_0_CG10860 and ATTaz_0_1G42060 and ATTaz_0_1G59500 and ATTaz_0_1G70150 and ATTaz_0_2G13910 and ATTaz_0_2G29660 and ATTaz_0_2G29860 and ATTaz_0_3G30370 and ATTaz_0_3G46400 and ATTaz_0_4G14310 and AtCg00070 and AtCg00080 and AtCg00220 and AtCg00300 and AtCg00550 and AtCg00560 and AtCg00570 and AtCg00580 and AtCg00690 and AtCg00700 | -
photosystem II | 2 H2O, water [chloroplast] + 4 H+, proton [chloroplast] + 4 Photon [chloroplast] + 2 Plastoquinone-9 [chloroplast] + 0.00847227 prot_G00279 [chloroplast] + 0.0043989 prot_G00287 [chloroplast] + 0.00585607 prot_G00307 [chloroplast] + 0.00411388 prot_G00566 [chloroplast] + 0.00354605 prot_G00567 [chloroplast] + 0.00863284 prot_G00585 [chloroplast] + 0.0105903 prot_G00714 [chloroplast] + 0.00334461 prot_G00915 [chloroplast] + 0.00747528 prot_G01159 [chloroplast] + 0.0170967 prot_G01589 [chloroplast] + 0.00340117 prot_G01626 [chloroplast] + 0.0118793 prot_G01703 [chloroplast] + 0.0266649 prot_G01705 [chloroplast] + 0.0114665 prot_G01724 [chloroplast] + 0.00342562 prot_P56779 [chloroplast] + 0.00150243 prot_P56781 [chloroplast] + 0.0025454 prot_P56782 [chloroplast] + 0.00239724 prot_P56790 [chloroplast] + 0.00163125 prot_P60129 [chloroplast] + 0.00139477 prot_P61839 [chloroplast] + 0.00161446 prot_P62095 [chloroplast] + 0.00152104 prot_P62100 [chloroplast] + 0.00138054 prot_P62109 [chloroplast] + 0.00172321 prot_P62113 [chloroplast] → O2, oxygen [chloroplast] + 4 H+, proton [thylakoidLumen] + 2 Plastoquinol-9 [chloroplast] | several | 1.10.3.9 | ATTaz_0_CG10110 and ATTaz_0_CG10310 and ATTaz_0_CG10360 and ATTaz_0_CG10700 and ATTaz_0_CG10710 and ATTaz_0_1G42060 and ATTaz_0_1G59500 and ATTaz_0_1G70150 and ATTaz_0_2G13910 and ATTaz_0_2G29660 and ATTaz_0_2G29860 and ATTaz_0_3G30370 and ATTaz_0_3G46400 and ATTaz_0_4G14310 and AtCg00070 and AtCg00080 and AtCg00220 and AtCg00300 and AtCg00550 and AtCg00560 and AtCg00570 and AtCg00580 and AtCg00690 and AtCg00700 | -
photosystem II | 2 H2O, water [chloroplast] + 4 H+, proton [chloroplast] + 4 Photon [chloroplast] + 2 Plastoquinone-9 [chloroplast] + 0.00847227 prot_G00279 [chloroplast] + 0.0043989 prot_G00287 [chloroplast] + 0.00585607 prot_G00307 [chloroplast] + 0.00411388 prot_G00566 [chloroplast] + 0.00354605 prot_G00567 [chloroplast] + 0.00863284 prot_G00585 [chloroplast] + 0.0105903 prot_G00714 [chloroplast] + 0.00334461 prot_G00915 [chloroplast] + 0.00747528 prot_G01159 [chloroplast] + 0.0170967 prot_G01604 [chloroplast] + 0.00340117 prot_G01624 [chloroplast] + 0.00884852 prot_G01678 [chloroplast] + 0.0118793 prot_G01703 [chloroplast] + 0.0266649 prot_G01705 [chloroplast] + 0.00342562 prot_P56779 [chloroplast] + 0.00150243 prot_P56781 [chloroplast] + 0.0025454 prot_P56782 [chloroplast] + 0.00239724 prot_P56790 [chloroplast] + 0.00163125 prot_P60129 [chloroplast] + 0.00139477 prot_P61839 [chloroplast] + 0.00161446 prot_P62095 [chloroplast] + 0.00152104 prot_P62100 [chloroplast] + 0.00138054 prot_P62109 [chloroplast] + 0.00172321 prot_P62113 [chloroplast] → O2, oxygen [chloroplast] + 4 H+, proton [thylakoidLumen] + 2 Plastoquinol-9 [chloroplast] | several | 1.10.3.9 | ATTaz_0_CG10110 and ATTaz_0_CG10250 and ATTaz_0_CG10360 and ATTaz_0_CG10570 and ATTaz_0_CG10850 and ATTaz_0_1G42060 and ATTaz_0_1G59500 and ATTaz_0_1G70150 and ATTaz_0_2G13910 and ATTaz_0_2G29660 and ATTaz_0_2G29860 and ATTaz_0_3G30370 and ATTaz_0_3G46400 and ATTaz_0_4G14310 and AtCg00070 and AtCg00080 and AtCg00220 and AtCg00300 and AtCg00550 and AtCg00560 and AtCg00570 and AtCg00580 and AtCg00690 and AtCg00700 | -
photosystem II | 2 H2O, water [chloroplast] + 4 H+, proton [chloroplast] + 4 Photon [chloroplast] + 2 Plastoquinone-9 [chloroplast] + 0.00847227 prot_G00279 [chloroplast] + 0.0043989 prot_G00287 [chloroplast] + 0.00585607 prot_G00307 [chloroplast] + 0.00411388 prot_G00566 [chloroplast] + 0.00354605 prot_G00567 [chloroplast] + 0.00863284 prot_G00585 [chloroplast] + 0.0105903 prot_G00714 [chloroplast] + 0.00334461 prot_G00915 [chloroplast] + 0.00747528 prot_G01159 [chloroplast] + 0.0170967 prot_G01597 [chloroplast] + 0.00340117 prot_G01676 [chloroplast] + 0.00884852 prot_G01678 [chloroplast] + 0.0118793 prot_G01703 [chloroplast] + 0.0266649 prot_G01705 [chloroplast] + 0.00342562 prot_P56779 [chloroplast] + 0.00150243 prot_P56781 [chloroplast] + 0.0025454 prot_P56782 [chloroplast] + 0.00239724 prot_P56790 [chloroplast] + 0.00163125 prot_P60129 [chloroplast] + 0.00139477 prot_P61839 [chloroplast] + 0.00161446 prot_P62095 [chloroplast] + 0.00152104 prot_P62100 [chloroplast] + 0.00138054 prot_P62109 [chloroplast] + 0.00172321 prot_P62113 [chloroplast] → O2, oxygen [chloroplast] + 4 H+, proton [thylakoidLumen] + 2 Plastoquinol-9 [chloroplast] | several | 1.10.3.9 | ATTaz_0_CG10110 and ATTaz_0_CG10250 and ATTaz_0_CG10360 and ATTaz_0_CG10560 and ATTaz_0_CG10860 and ATTaz_0_1G42060 and ATTaz_0_1G59500 and ATTaz_0_1G70150 and ATTaz_0_2G13910 and ATTaz_0_2G29660 and ATTaz_0_2G29860 and ATTaz_0_3G30370 and ATTaz_0_3G46400 and ATTaz_0_4G14310 and AtCg00070 and AtCg00080 and AtCg00220 and AtCg00300 and AtCg00550 and AtCg00560 and AtCg00570 and AtCg00580 and AtCg00690 and AtCg00700 | -
photosystem II | 2 H2O, water [chloroplast] + 4 H+, proton [chloroplast] + 4 Photon [chloroplast] + 2 Plastoquinone-9 [chloroplast] + 0.00847227 prot_G00279 [chloroplast] + 0.0043989 prot_G00287 [chloroplast] + 0.00585607 prot_G00307 [chloroplast] + 0.00411388 prot_G00566 [chloroplast] + 0.00354605 prot_G00567 [chloroplast] + 0.00863284 prot_G00585 [chloroplast] + 0.0105903 prot_G00714 [chloroplast] + 0.00334461 prot_G00915 [chloroplast] + 0.00747528 prot_G01159 [chloroplast] + 0.0170967 prot_G01604 [chloroplast] + 0.00340117 prot_G01624 [chloroplast] + 0.0118793 prot_G01641 [chloroplast] + 0.0266649 prot_G01705 [chloroplast] + 0.0114665 prot_G01724 [chloroplast] + 0.00342562 prot_P56779 [chloroplast] + 0.00150243 prot_P56781 [chloroplast] + 0.0025454 prot_P56782 [chloroplast] + 0.00239724 prot_P56790 [chloroplast] + 0.00163125 prot_P60129 [chloroplast] + 0.00139477 prot_P61839 [chloroplast] + 0.00161446 prot_P62095 [chloroplast] + 0.00152104 prot_P62100 [chloroplast] + 0.00138054 prot_P62109 [chloroplast] + 0.00172321 prot_P62113 [chloroplast] → O2, oxygen [chloroplast] + 4 H+, proton [thylakoidLumen] + 2 Plastoquinol-9 [chloroplast] | several | 1.10.3.9 | ATTaz_0_CG10050 and ATTaz_0_CG10310 and ATTaz_0_CG10360 and ATTaz_0_CG10570 and ATTaz_0_CG10850 and ATTaz_0_1G42060 and ATTaz_0_1G59500 and ATTaz_0_1G70150 and ATTaz_0_2G13910 and ATTaz_0_2G29660 and ATTaz_0_2G29860 and ATTaz_0_3G30370 and ATTaz_0_3G46400 and ATTaz_0_4G14310 and AtCg00070 and AtCg00080 and AtCg00220 and AtCg00300 and AtCg00550 and AtCg00560 and AtCg00570 and AtCg00580 and AtCg00690 and AtCg00700 | -
photosystem II | 2 H2O, water [chloroplast] + 4 H+, proton [chloroplast] + 4 Photon [chloroplast] + 2 Plastoquinone-9 [chloroplast] + 0.00847227 prot_G00279 [chloroplast] + 0.0043989 prot_G00287 [chloroplast] + 0.00585607 prot_G00307 [chloroplast] + 0.00411388 prot_G00566 [chloroplast] + 0.00354605 prot_G00567 [chloroplast] + 0.00863284 prot_G00585 [chloroplast] + 0.0105903 prot_G00714 [chloroplast] + 0.00334461 prot_G00915 [chloroplast] + 0.00747528 prot_G01159 [chloroplast] + 0.0170967 prot_G01597 [chloroplast] + 0.0118793 prot_G01641 [chloroplast] + 0.00340117 prot_G01676 [chloroplast] + 0.0266649 prot_G01705 [chloroplast] + 0.0114665 prot_G01724 [chloroplast] + 0.00342562 prot_P56779 [chloroplast] + 0.00150243 prot_P56781 [chloroplast] + 0.0025454 prot_P56782 [chloroplast] + 0.00239724 prot_P56790 [chloroplast] + 0.00163125 prot_P60129 [chloroplast] + 0.00139477 prot_P61839 [chloroplast] + 0.00161446 prot_P62095 [chloroplast] + 0.00152104 prot_P62100 [chloroplast] + 0.00138054 prot_P62109 [chloroplast] + 0.00172321 prot_P62113 [chloroplast] → O2, oxygen [chloroplast] + 4 H+, proton [thylakoidLumen] + 2 Plastoquinol-9 [chloroplast] | several | 1.10.3.9 | ATTaz_0_CG10050 and ATTaz_0_CG10310 and ATTaz_0_CG10360 and ATTaz_0_CG10560 and ATTaz_0_CG10860 and ATTaz_0_1G42060 and ATTaz_0_1G59500 and ATTaz_0_1G70150 and ATTaz_0_2G13910 and ATTaz_0_2G29660 and ATTaz_0_2G29860 and ATTaz_0_3G30370 and ATTaz_0_3G46400 and ATTaz_0_4G14310 and AtCg00070 and AtCg00080 and AtCg00220 and AtCg00300 and AtCg00550 and AtCg00560 and AtCg00570 and AtCg00580 and AtCg00690 and AtCg00700 | -
photosystem II | 2 H2O, water [chloroplast] + 4 H+, proton [chloroplast] + 4 Photon [chloroplast] + 2 Plastoquinone-9 [chloroplast] + 0.00847227 prot_G00279 [chloroplast] + 0.0043989 prot_G00287 [chloroplast] + 0.00585607 prot_G00307 [chloroplast] + 0.00411388 prot_G00566 [chloroplast] + 0.00354605 prot_G00567 [chloroplast] + 0.00863284 prot_G00585 [chloroplast] + 0.0105903 prot_G00714 [chloroplast] + 0.00334461 prot_G00915 [chloroplast] + 0.00747528 prot_G01159 [chloroplast] + 0.0170967 prot_G01589 [chloroplast] + 0.00340117 prot_G01624 [chloroplast] + 0.011025 prot_G01648 [chloroplast] + 0.0266649 prot_G01705 [chloroplast] + 0.0114665 prot_G01724 [chloroplast] + 0.00342562 prot_P56779 [chloroplast] + 0.00150243 prot_P56781 [chloroplast] + 0.0025454 prot_P56782 [chloroplast] + 0.00239724 prot_P56790 [chloroplast] + 0.00163125 prot_P60129 [chloroplast] + 0.00139477 prot_P61839 [chloroplast] + 0.00161446 prot_P62095 [chloroplast] + 0.00152104 prot_P62100 [chloroplast] + 0.00138054 prot_P62109 [chloroplast] + 0.00172321 prot_P62113 [chloroplast] → O2, oxygen [chloroplast] + 4 H+, proton [thylakoidLumen] + 2 Plastoquinol-9 [chloroplast] | several | 1.10.3.9 | ATTaz_0_CG10190 and ATTaz_0_CG10310 and ATTaz_0_CG10360 and ATTaz_0_CG10570 and ATTaz_0_CG10700 and ATTaz_0_1G42060 and ATTaz_0_1G59500 and ATTaz_0_1G70150 and ATTaz_0_2G13910 and ATTaz_0_2G29660 and ATTaz_0_2G29860 and ATTaz_0_3G30370 and ATTaz_0_3G46400 and ATTaz_0_4G14310 and AtCg00070 and AtCg00080 and AtCg00220 and AtCg00300 and AtCg00550 and AtCg00560 and AtCg00570 and AtCg00580 and AtCg00690 and AtCg00700 | -
photosystem II | 2 H2O, water [chloroplast] + 4 H+, proton [chloroplast] + 4 Photon [chloroplast] + 2 Plastoquinone-9 [chloroplast] + 0.00847227 prot_G00279 [chloroplast] + 0.0043989 prot_G00287 [chloroplast] + 0.00585607 prot_G00307 [chloroplast] + 0.00411388 prot_G00566 [chloroplast] + 0.00354605 prot_G00567 [chloroplast] + 0.00863284 prot_G00585 [chloroplast] + 0.0105903 prot_G00714 [chloroplast] + 0.00334461 prot_G00915 [chloroplast] + 0.00747528 prot_G01159 [chloroplast] + 0.0170967 prot_G01597 [chloroplast] + 0.00340117 prot_G01626 [chloroplast] + 0.011025 prot_G01648 [chloroplast] + 0.0266649 prot_G01705 [chloroplast] + 0.0114665 prot_G01724 [chloroplast] + 0.00342562 prot_P56779 [chloroplast] + 0.00150243 prot_P56781 [chloroplast] + 0.0025454 prot_P56782 [chloroplast] + 0.00239724 prot_P56790 [chloroplast] + 0.00163125 prot_P60129 [chloroplast] + 0.00139477 prot_P61839 [chloroplast] + 0.00161446 prot_P62095 [chloroplast] + 0.00152104 prot_P62100 [chloroplast] + 0.00138054 prot_P62109 [chloroplast] + 0.00172321 prot_P62113 [chloroplast] → O2, oxygen [chloroplast] + 4 H+, proton [thylakoidLumen] + 2 Plastoquinol-9 [chloroplast] | several | 1.10.3.9 | ATTaz_0_CG10190 and ATTaz_0_CG10310 and ATTaz_0_CG10360 and ATTaz_0_CG10560 and ATTaz_0_CG10710 and ATTaz_0_1G42060 and ATTaz_0_1G59500 and ATTaz_0_1G70150 and ATTaz_0_2G13910 and ATTaz_0_2G29660 and ATTaz_0_2G29860 and ATTaz_0_3G30370 and ATTaz_0_3G46400 and ATTaz_0_4G14310 and AtCg00070 and AtCg00080 and AtCg00220 and AtCg00300 and AtCg00550 and AtCg00560 and AtCg00570 and AtCg00580 and AtCg00690 and AtCg00700 | -
photosystem II | 2 H2O, water [chloroplast] + 4 H+, proton [chloroplast] + 4 Photon [chloroplast] + 2 Plastoquinone-9 [chloroplast] + 0.00847227 prot_G00279 [chloroplast] + 0.0043989 prot_G00287 [chloroplast] + 0.00585607 prot_G00307 [chloroplast] + 0.00411388 prot_G00566 [chloroplast] + 0.00354605 prot_G00567 [chloroplast] + 0.00863284 prot_G00585 [chloroplast] + 0.0105903 prot_G00714 [chloroplast] + 0.00334461 prot_G00915 [chloroplast] + 0.00747528 prot_G01159 [chloroplast] + 0.0170967 prot_G01589 [chloroplast] + 0.00340117 prot_G01626 [chloroplast] + 0.00884852 prot_G01678 [chloroplast] + 0.0118793 prot_G01703 [chloroplast] + 0.0266649 prot_G01705 [chloroplast] + 0.00342562 prot_P56779 [chloroplast] + 0.00150243 prot_P56781 [chloroplast] + 0.0025454 prot_P56782 [chloroplast] + 0.00239724 prot_P56790 [chloroplast] + 0.00163125 prot_P60129 [chloroplast] + 0.00139477 prot_P61839 [chloroplast] + 0.00161446 prot_P62095 [chloroplast] + 0.00152104 prot_P62100 [chloroplast] + 0.00138054 prot_P62109 [chloroplast] + 0.00172321 prot_P62113 [chloroplast] → O2, oxygen [chloroplast] + 4 H+, proton [thylakoidLumen] + 2 Plastoquinol-9 [chloroplast] | several | 1.10.3.9 | ATTaz_0_CG10110 and ATTaz_0_CG10250 and ATTaz_0_CG10360 and ATTaz_0_CG10700 and ATTaz_0_CG10710 and ATTaz_0_1G42060 and ATTaz_0_1G59500 and ATTaz_0_1G70150 and ATTaz_0_2G13910 and ATTaz_0_2G29660 and ATTaz_0_2G29860 and ATTaz_0_3G30370 and ATTaz_0_3G46400 and ATTaz_0_4G14310 and AtCg00070 and AtCg00080 and AtCg00220 and AtCg00300 and AtCg00550 and AtCg00560 and AtCg00570 and AtCg00580 and AtCg00690 and AtCg00700 | -
photosystem II | 2 H2O, water [chloroplast] + 4 H+, proton [chloroplast] + 4 Photon [chloroplast] + 2 Plastoquinone-9 [chloroplast] + 0.00847227 prot_G00279 [chloroplast] + 0.0043989 prot_G00287 [chloroplast] + 0.00585607 prot_G00307 [chloroplast] + 0.00411388 prot_G00566 [chloroplast] + 0.00354605 prot_G00567 [chloroplast] + 0.00863284 prot_G00585 [chloroplast] + 0.00334461 prot_G00915 [chloroplast] + 0.00721216 prot_G01119 [chloroplast] + 0.0106272 prot_G01304 [chloroplast] + 0.00340117 prot_G01626 [chloroplast] + 0.00884852 prot_G01678 [chloroplast] + 0.0118793 prot_G01703 [chloroplast] + 0.0266649 prot_G01705 [chloroplast] + 0.0170967 prot_G01706 [chloroplast] + 0.00342562 prot_P56779 [chloroplast] + 0.00150243 prot_P56781 [chloroplast] + 0.0025454 prot_P56782 [chloroplast] + 0.00239724 prot_P56790 [chloroplast] + 0.00163125 prot_P60129 [chloroplast] + 0.00139477 prot_P61839 [chloroplast] + 0.00161446 prot_P62095 [chloroplast] + 0.00152104 prot_P62100 [chloroplast] + 0.00138054 prot_P62109 [chloroplast] + 0.00172321 prot_P62113 [chloroplast] → O2, oxygen [chloroplast] + 4 H+, proton [thylakoidLumen] + 2 Plastoquinol-9 [chloroplast] | several | 1.10.3.9 | ATTaz_0_CG10110 and ATTaz_0_CG10250 and ATTaz_0_CG10360 and ATTaz_0_CG10710 and ATTaz_0_CG10990 and ATTaz_0_1G42060 and ATTaz_0_1G59500 and ATTaz_0_1G70150 and ATTaz_0_2G13910 and ATTaz_0_2G29660 and ATTaz_0_2G29860 and ATTaz_0_3G30370 and ATTaz_0_4G28460 and ATTaz_0_5G64940 and AtCg00070 and AtCg00080 and AtCg00220 and AtCg00300 and AtCg00550 and AtCg00560 and AtCg00570 and AtCg00580 and AtCg00690 and AtCg00700 | -
photosystem II | 2 H2O, water [chloroplast] + 4 H+, proton [chloroplast] + 4 Photon [chloroplast] + 2 Plastoquinone-9 [chloroplast] + 0.00847227 prot_G00279 [chloroplast] + 0.0043989 prot_G00287 [chloroplast] + 0.00585607 prot_G00307 [chloroplast] + 0.00411388 prot_G00566 [chloroplast] + 0.00354605 prot_G00567 [chloroplast] + 0.00863284 prot_G00585 [chloroplast] + 0.0105903 prot_G00714 [chloroplast] + 0.00334461 prot_G00915 [chloroplast] + 0.00747528 prot_G01159 [chloroplast] + 0.0170967 prot_G01589 [chloroplast] + 0.00340117 prot_G01626 [chloroplast] + 0.0118793 prot_G01641 [chloroplast] + 0.0266649 prot_G01705 [chloroplast] + 0.0114665 prot_G01724 [chloroplast] + 0.00342562 prot_P56779 [chloroplast] + 0.00150243 prot_P56781 [chloroplast] + 0.0025454 prot_P56782 [chloroplast] + 0.00239724 prot_P56790 [chloroplast] + 0.00163125 prot_P60129 [chloroplast] + 0.00139477 prot_P61839 [chloroplast] + 0.00161446 prot_P62095 [chloroplast] + 0.00152104 prot_P62100 [chloroplast] + 0.00138054 prot_P62109 [chloroplast] + 0.00172321 prot_P62113 [chloroplast] → O2, oxygen [chloroplast] + 4 H+, proton [thylakoidLumen] + 2 Plastoquinol-9 [chloroplast] | several | 1.10.3.9 | ATTaz_0_CG10050 and ATTaz_0_CG10310 and ATTaz_0_CG10360 and ATTaz_0_CG10700 and ATTaz_0_CG10710 and ATTaz_0_1G42060 and ATTaz_0_1G59500 and ATTaz_0_1G70150 and ATTaz_0_2G13910 and ATTaz_0_2G29660 and ATTaz_0_2G29860 and ATTaz_0_3G30370 and ATTaz_0_3G46400 and ATTaz_0_4G14310 and AtCg00070 and AtCg00080 and AtCg00220 and AtCg00300 and AtCg00550 and AtCg00560 and AtCg00570 and AtCg00580 and AtCg00690 and AtCg00700 | -
photosystem II | 2 H2O, water [chloroplast] + 4 H+, proton [chloroplast] + 4 Photon [chloroplast] + 2 Plastoquinone-9 [chloroplast] + 0.00847227 prot_G00279 [chloroplast] + 0.0043989 prot_G00287 [chloroplast] + 0.00585607 prot_G00307 [chloroplast] + 0.00411388 prot_G00566 [chloroplast] + 0.00354605 prot_G00567 [chloroplast] + 0.00863284 prot_G00585 [chloroplast] + 0.0105903 prot_G00714 [chloroplast] + 0.00334461 prot_G00915 [chloroplast] + 0.00747528 prot_G01159 [chloroplast] + 0.0170967 prot_G01604 [chloroplast] + 0.00340117 prot_G01624 [chloroplast] + 0.0118793 prot_G01641 [chloroplast] + 0.00884852 prot_G01678 [chloroplast] + 0.0266649 prot_G01705 [chloroplast] + 0.00342562 prot_P56779 [chloroplast] + 0.00150243 prot_P56781 [chloroplast] + 0.0025454 prot_P56782 [chloroplast] + 0.00239724 prot_P56790 [chloroplast] + 0.00163125 prot_P60129 [chloroplast] + 0.00139477 prot_P61839 [chloroplast] + 0.00161446 prot_P62095 [chloroplast] + 0.00152104 prot_P62100 [chloroplast] + 0.00138054 prot_P62109 [chloroplast] + 0.00172321 prot_P62113 [chloroplast] → O2, oxygen [chloroplast] + 4 H+, proton [thylakoidLumen] + 2 Plastoquinol-9 [chloroplast] | several | 1.10.3.9 | ATTaz_0_CG10050 and ATTaz_0_CG10250 and ATTaz_0_CG10360 and ATTaz_0_CG10570 and ATTaz_0_CG10850 and ATTaz_0_1G42060 and ATTaz_0_1G59500 and ATTaz_0_1G70150 and ATTaz_0_2G13910 and ATTaz_0_2G29660 and ATTaz_0_2G29860 and ATTaz_0_3G30370 and ATTaz_0_3G46400 and ATTaz_0_4G14310 and AtCg00070 and AtCg00080 and AtCg00220 and AtCg00300 and AtCg00550 and AtCg00560 and AtCg00570 and AtCg00580 and AtCg00690 and AtCg00700 | -
photosystem II | 2 H2O, water [chloroplast] + 4 H+, proton [chloroplast] + 4 Photon [chloroplast] + 2 Plastoquinone-9 [chloroplast] + 0.00847227 prot_G00279 [chloroplast] + 0.0043989 prot_G00287 [chloroplast] + 0.00585607 prot_G00307 [chloroplast] + 0.00411388 prot_G00566 [chloroplast] + 0.00354605 prot_G00567 [chloroplast] + 0.00863284 prot_G00585 [chloroplast] + 0.0105903 prot_G00714 [chloroplast] + 0.00334461 prot_G00915 [chloroplast] + 0.00747528 prot_G01159 [chloroplast] + 0.0170967 prot_G01597 [chloroplast] + 0.0118793 prot_G01641 [chloroplast] + 0.00340117 prot_G01676 [chloroplast] + 0.00884852 prot_G01678 [chloroplast] + 0.0266649 prot_G01705 [chloroplast] + 0.00342562 prot_P56779 [chloroplast] + 0.00150243 prot_P56781 [chloroplast] + 0.0025454 prot_P56782 [chloroplast] + 0.00239724 prot_P56790 [chloroplast] + 0.00163125 prot_P60129 [chloroplast] + 0.00139477 prot_P61839 [chloroplast] + 0.00161446 prot_P62095 [chloroplast] + 0.00152104 prot_P62100 [chloroplast] + 0.00138054 prot_P62109 [chloroplast] + 0.00172321 prot_P62113 [chloroplast] → O2, oxygen [chloroplast] + 4 H+, proton [thylakoidLumen] + 2 Plastoquinol-9 [chloroplast] | several | 1.10.3.9 | ATTaz_0_CG10050 and ATTaz_0_CG10250 and ATTaz_0_CG10360 and ATTaz_0_CG10560 and ATTaz_0_CG10860 and ATTaz_0_1G42060 and ATTaz_0_1G59500 and ATTaz_0_1G70150 and ATTaz_0_2G13910 and ATTaz_0_2G29660 and ATTaz_0_2G29860 and ATTaz_0_3G30370 and ATTaz_0_3G46400 and ATTaz_0_4G14310 and AtCg00070 and AtCg00080 and AtCg00220 and AtCg00300 and AtCg00550 and AtCg00560 and AtCg00570 and AtCg00580 and AtCg00690 and AtCg00700 | -
photosystem II | 2 H2O, water [chloroplast] + 4 H+, proton [chloroplast] + 4 Photon [chloroplast] + 2 Plastoquinone-9 [chloroplast] + 0.00847227 prot_G00279 [chloroplast] + 0.0043989 prot_G00287 [chloroplast] + 0.00585607 prot_G00307 [chloroplast] + 0.00411388 prot_G00566 [chloroplast] + 0.00354605 prot_G00567 [chloroplast] + 0.00863284 prot_G00585 [chloroplast] + 0.0105903 prot_G00714 [chloroplast] + 0.00334461 prot_G00915 [chloroplast] + 0.00747528 prot_G01159 [chloroplast] + 0.0170967 prot_G01589 [chloroplast] + 0.00340117 prot_G01624 [chloroplast] + 0.011025 prot_G01648 [chloroplast] + 0.00884852 prot_G01678 [chloroplast] + 0.0266649 prot_G01705 [chloroplast] + 0.00342562 prot_P56779 [chloroplast] + 0.00150243 prot_P56781 [chloroplast] + 0.0025454 prot_P56782 [chloroplast] + 0.00239724 prot_P56790 [chloroplast] + 0.00163125 prot_P60129 [chloroplast] + 0.00139477 prot_P61839 [chloroplast] + 0.00161446 prot_P62095 [chloroplast] + 0.00152104 prot_P62100 [chloroplast] + 0.00138054 prot_P62109 [chloroplast] + 0.00172321 prot_P62113 [chloroplast] → O2, oxygen [chloroplast] + 4 H+, proton [thylakoidLumen] + 2 Plastoquinol-9 [chloroplast] | several | 1.10.3.9 | ATTaz_0_CG10190 and ATTaz_0_CG10250 and ATTaz_0_CG10360 and ATTaz_0_CG10570 and ATTaz_0_CG10700 and ATTaz_0_1G42060 and ATTaz_0_1G59500 and ATTaz_0_1G70150 and ATTaz_0_2G13910 and ATTaz_0_2G29660 and ATTaz_0_2G29860 and ATTaz_0_3G30370 and ATTaz_0_3G46400 and ATTaz_0_4G14310 and AtCg00070 and AtCg00080 and AtCg00220 and AtCg00300 and AtCg00550 and AtCg00560 and AtCg00570 and AtCg00580 and AtCg00690 and AtCg00700 | -
photosystem II | 2 H2O, water [chloroplast] + 4 H+, proton [chloroplast] + 4 Photon [chloroplast] + 2 Plastoquinone-9 [chloroplast] + 0.00847227 prot_G00279 [chloroplast] + 0.0043989 prot_G00287 [chloroplast] + 0.00585607 prot_G00307 [chloroplast] + 0.00411388 prot_G00566 [chloroplast] + 0.00354605 prot_G00567 [chloroplast] + 0.00863284 prot_G00585 [chloroplast] + 0.0105903 prot_G00714 [chloroplast] + 0.00334461 prot_G00915 [chloroplast] + 0.00747528 prot_G01159 [chloroplast] + 0.0170967 prot_G01597 [chloroplast] + 0.00340117 prot_G01626 [chloroplast] + 0.011025 prot_G01648 [chloroplast] + 0.00884852 prot_G01678 [chloroplast] + 0.0266649 prot_G01705 [chloroplast] + 0.00342562 prot_P56779 [chloroplast] + 0.00150243 prot_P56781 [chloroplast] + 0.0025454 prot_P56782 [chloroplast] + 0.00239724 prot_P56790 [chloroplast] + 0.00163125 prot_P60129 [chloroplast] + 0.00139477 prot_P61839 [chloroplast] + 0.00161446 prot_P62095 [chloroplast] + 0.00152104 prot_P62100 [chloroplast] + 0.00138054 prot_P62109 [chloroplast] + 0.00172321 prot_P62113 [chloroplast] → O2, oxygen [chloroplast] + 4 H+, proton [thylakoidLumen] + 2 Plastoquinol-9 [chloroplast] | several | 1.10.3.9 | ATTaz_0_CG10190 and ATTaz_0_CG10250 and ATTaz_0_CG10360 and ATTaz_0_CG10560 and ATTaz_0_CG10710 and ATTaz_0_1G42060 and ATTaz_0_1G59500 and ATTaz_0_1G70150 and ATTaz_0_2G13910 and ATTaz_0_2G29660 and ATTaz_0_2G29860 and ATTaz_0_3G30370 and ATTaz_0_3G46400 and ATTaz_0_4G14310 and AtCg00070 and AtCg00080 and AtCg00220 and AtCg00300 and AtCg00550 and AtCg00560 and AtCg00570 and AtCg00580 and AtCg00690 and AtCg00700 | -
photosystem II | 2 H2O, water [chloroplast] + 4 H+, proton [chloroplast] + 4 Photon [chloroplast] + 2 Plastoquinone-9 [chloroplast] + 0.00847227 prot_G00279 [chloroplast] + 0.0043989 prot_G00287 [chloroplast] + 0.00585607 prot_G00307 [chloroplast] + 0.00411388 prot_G00566 [chloroplast] + 0.00354605 prot_G00567 [chloroplast] + 0.00863284 prot_G00585 [chloroplast] + 0.0105903 prot_G00714 [chloroplast] + 0.00334461 prot_G00915 [chloroplast] + 0.00747528 prot_G01159 [chloroplast] + 0.0170967 prot_G01589 [chloroplast] + 0.00340117 prot_G01626 [chloroplast] + 0.0118793 prot_G01641 [chloroplast] + 0.00884852 prot_G01678 [chloroplast] + 0.0266649 prot_G01705 [chloroplast] + 0.00342562 prot_P56779 [chloroplast] + 0.00150243 prot_P56781 [chloroplast] + 0.0025454 prot_P56782 [chloroplast] + 0.00239724 prot_P56790 [chloroplast] + 0.00163125 prot_P60129 [chloroplast] + 0.00139477 prot_P61839 [chloroplast] + 0.00161446 prot_P62095 [chloroplast] + 0.00152104 prot_P62100 [chloroplast] + 0.00138054 prot_P62109 [chloroplast] + 0.00172321 prot_P62113 [chloroplast] → O2, oxygen [chloroplast] + 4 H+, proton [thylakoidLumen] + 2 Plastoquinol-9 [chloroplast] | several | 1.10.3.9 | ATTaz_0_CG10050 and ATTaz_0_CG10250 and ATTaz_0_CG10360 and ATTaz_0_CG10700 and ATTaz_0_CG10710 and ATTaz_0_1G42060 and ATTaz_0_1G59500 and ATTaz_0_1G70150 and ATTaz_0_2G13910 and ATTaz_0_2G29660 and ATTaz_0_2G29860 and ATTaz_0_3G30370 and ATTaz_0_3G46400 and ATTaz_0_4G14310 and AtCg00070 and AtCg00080 and AtCg00220 and AtCg00300 and AtCg00550 and AtCg00560 and AtCg00570 and AtCg00580 and AtCg00690 and AtCg00700 | -
photosystem II | 2 H2O, water [chloroplast] + 4 H+, proton [chloroplast] + 4 Photon [chloroplast] + 2 Plastoquinone-9 [chloroplast] + 0.00847227 prot_G00279 [chloroplast] + 0.0043989 prot_G00287 [chloroplast] + 0.00585607 prot_G00307 [chloroplast] + 0.00411388 prot_G00566 [chloroplast] + 0.00354605 prot_G00567 [chloroplast] + 0.00863284 prot_G00585 [chloroplast] + 0.0105903 prot_G00714 [chloroplast] + 0.00334461 prot_G00915 [chloroplast] + 0.00747528 prot_G01159 [chloroplast] + 0.0170967 prot_G01589 [chloroplast] + 0.00340117 prot_G01624 [chloroplast] + 0.0118793 prot_G01703 [chloroplast] + 0.0266649 prot_G01705 [chloroplast] + 0.0114665 prot_G01724 [chloroplast] + 0.00342562 prot_P56779 [chloroplast] + 0.00150243 prot_P56781 [chloroplast] + 0.0025454 prot_P56782 [chloroplast] + 0.00239724 prot_P56790 [chloroplast] + 0.00163125 prot_P60129 [chloroplast] + 0.00139477 prot_P61839 [chloroplast] + 0.00161446 prot_P62095 [chloroplast] + 0.00152104 prot_P62100 [chloroplast] + 0.00138054 prot_P62109 [chloroplast] + 0.00172321 prot_P62113 [chloroplast] → O2, oxygen [chloroplast] + 4 H+, proton [thylakoidLumen] + 2 Plastoquinol-9 [chloroplast] | several | 1.10.3.9 | ATTaz_0_CG10110 and ATTaz_0_CG10310 and ATTaz_0_CG10360 and ATTaz_0_CG10570 and ATTaz_0_CG10700 and ATTaz_0_1G42060 and ATTaz_0_1G59500 and ATTaz_0_1G70150 and ATTaz_0_2G13910 and ATTaz_0_2G29660 and ATTaz_0_2G29860 and ATTaz_0_3G30370 and ATTaz_0_3G46400 and ATTaz_0_4G14310 and AtCg00070 and AtCg00080 and AtCg00220 and AtCg00300 and AtCg00550 and AtCg00560 and AtCg00570 and AtCg00580 and AtCg00690 and AtCg00700 | -
photosystem II | 2 H2O, water [chloroplast] + 4 H+, proton [chloroplast] + 4 Photon [chloroplast] + 2 Plastoquinone-9 [chloroplast] + 0.00847227 prot_G00279 [chloroplast] + 0.0043989 prot_G00287 [chloroplast] + 0.00585607 prot_G00307 [chloroplast] + 0.00411388 prot_G00566 [chloroplast] + 0.00354605 prot_G00567 [chloroplast] + 0.00863284 prot_G00585 [chloroplast] + 0.0105903 prot_G00714 [chloroplast] + 0.00334461 prot_G00915 [chloroplast] + 0.00747528 prot_G01159 [chloroplast] + 0.0170967 prot_G01597 [chloroplast] + 0.00340117 prot_G01626 [chloroplast] + 0.0118793 prot_G01703 [chloroplast] + 0.0266649 prot_G01705 [chloroplast] + 0.0114665 prot_G01724 [chloroplast] + 0.00342562 prot_P56779 [chloroplast] + 0.00150243 prot_P56781 [chloroplast] + 0.0025454 prot_P56782 [chloroplast] + 0.00239724 prot_P56790 [chloroplast] + 0.00163125 prot_P60129 [chloroplast] + 0.00139477 prot_P61839 [chloroplast] + 0.00161446 prot_P62095 [chloroplast] + 0.00152104 prot_P62100 [chloroplast] + 0.00138054 prot_P62109 [chloroplast] + 0.00172321 prot_P62113 [chloroplast] → O2, oxygen [chloroplast] + 4 H+, proton [thylakoidLumen] + 2 Plastoquinol-9 [chloroplast] | several | 1.10.3.9 | ATTaz_0_CG10110 and ATTaz_0_CG10310 and ATTaz_0_CG10360 and ATTaz_0_CG10560 and ATTaz_0_CG10710 and ATTaz_0_1G42060 and ATTaz_0_1G59500 and ATTaz_0_1G70150 and ATTaz_0_2G13910 and ATTaz_0_2G29660 and ATTaz_0_2G29860 and ATTaz_0_3G30370 and ATTaz_0_3G46400 and ATTaz_0_4G14310 and AtCg00070 and AtCg00080 and AtCg00220 and AtCg00300 and AtCg00550 and AtCg00560 and AtCg00570 and AtCg00580 and AtCg00690 and AtCg00700 | -
photosystem II | 2 H2O, water [chloroplast] + 4 H+, proton [chloroplast] + 4 Photon [chloroplast] + 2 Plastoquinone-9 [chloroplast] + 0.00847227 prot_G00279 [chloroplast] + 0.0043989 prot_G00287 [chloroplast] + 0.00585607 prot_G00307 [chloroplast] + 0.00411388 prot_G00566 [chloroplast] + 0.00354605 prot_G00567 [chloroplast] + 0.00863284 prot_G00585 [chloroplast] + 0.0105903 prot_G00714 [chloroplast] + 0.00334461 prot_G00915 [chloroplast] + 0.00747528 prot_G01159 [chloroplast] + 0.0170967 prot_G01597 [chloroplast] + 0.00340117 prot_G01624 [chloroplast] + 0.011025 prot_G01648 [chloroplast] + 0.0266649 prot_G01705 [chloroplast] + 0.0114665 prot_G01724 [chloroplast] + 0.00342562 prot_P56779 [chloroplast] + 0.00150243 prot_P56781 [chloroplast] + 0.0025454 prot_P56782 [chloroplast] + 0.00239724 prot_P56790 [chloroplast] + 0.00163125 prot_P60129 [chloroplast] + 0.00139477 prot_P61839 [chloroplast] + 0.00161446 prot_P62095 [chloroplast] + 0.00152104 prot_P62100 [chloroplast] + 0.00138054 prot_P62109 [chloroplast] + 0.00172321 prot_P62113 [chloroplast] → O2, oxygen [chloroplast] + 4 H+, proton [thylakoidLumen] + 2 Plastoquinol-9 [chloroplast] | several | 1.10.3.9 | ATTaz_0_CG10190 and ATTaz_0_CG10310 and ATTaz_0_CG10360 and ATTaz_0_CG10560 and ATTaz_0_CG10570 and ATTaz_0_1G42060 and ATTaz_0_1G59500 and ATTaz_0_1G70150 and ATTaz_0_2G13910 and ATTaz_0_2G29660 and ATTaz_0_2G29860 and ATTaz_0_3G30370 and ATTaz_0_3G46400 and ATTaz_0_4G14310 and AtCg00070 and AtCg00080 and AtCg00220 and AtCg00300 and AtCg00550 and AtCg00560 and AtCg00570 and AtCg00580 and AtCg00690 and AtCg00700 | -
photosystem II | 2 H2O, water [chloroplast] + 4 H+, proton [chloroplast] + 4 Photon [chloroplast] + 2 Plastoquinone-9 [chloroplast] + 0.00847227 prot_G00279 [chloroplast] + 0.0043989 prot_G00287 [chloroplast] + 0.00585607 prot_G00307 [chloroplast] + 0.00411388 prot_G00566 [chloroplast] + 0.00354605 prot_G00567 [chloroplast] + 0.00863284 prot_G00585 [chloroplast] + 0.0105903 prot_G00714 [chloroplast] + 0.00334461 prot_G00915 [chloroplast] + 0.00747528 prot_G01159 [chloroplast] + 0.0170967 prot_G01589 [chloroplast] + 0.00340117 prot_G01624 [chloroplast] + 0.00884852 prot_G01678 [chloroplast] + 0.0118793 prot_G01703 [chloroplast] + 0.0266649 prot_G01705 [chloroplast] + 0.00342562 prot_P56779 [chloroplast] + 0.00150243 prot_P56781 [chloroplast] + 0.0025454 prot_P56782 [chloroplast] + 0.00239724 prot_P56790 [chloroplast] + 0.00163125 prot_P60129 [chloroplast] + 0.00139477 prot_P61839 [chloroplast] + 0.00161446 prot_P62095 [chloroplast] + 0.00152104 prot_P62100 [chloroplast] + 0.00138054 prot_P62109 [chloroplast] + 0.00172321 prot_P62113 [chloroplast] → O2, oxygen [chloroplast] + 4 H+, proton [thylakoidLumen] + 2 Plastoquinol-9 [chloroplast] | several | 1.10.3.9 | ATTaz_0_CG10110 and ATTaz_0_CG10250 and ATTaz_0_CG10360 and ATTaz_0_CG10570 and ATTaz_0_CG10700 and ATTaz_0_1G42060 and ATTaz_0_1G59500 and ATTaz_0_1G70150 and ATTaz_0_2G13910 and ATTaz_0_2G29660 and ATTaz_0_2G29860 and ATTaz_0_3G30370 and ATTaz_0_3G46400 and ATTaz_0_4G14310 and AtCg00070 and AtCg00080 and AtCg00220 and AtCg00300 and AtCg00550 and AtCg00560 and AtCg00570 and AtCg00580 and AtCg00690 and AtCg00700 | -
photosystem II | 2 H2O, water [chloroplast] + 4 H+, proton [chloroplast] + 4 Photon [chloroplast] + 2 Plastoquinone-9 [chloroplast] + 0.00847227 prot_G00279 [chloroplast] + 0.0043989 prot_G00287 [chloroplast] + 0.00585607 prot_G00307 [chloroplast] + 0.00411388 prot_G00566 [chloroplast] + 0.00354605 prot_G00567 [chloroplast] + 0.00863284 prot_G00585 [chloroplast] + 0.00334461 prot_G00915 [chloroplast] + 0.00721216 prot_G01119 [chloroplast] + 0.0106272 prot_G01304 [chloroplast] + 0.0170967 prot_G01589 [chloroplast] + 0.00884852 prot_G01678 [chloroplast] + 0.00340117 prot_G01683 [chloroplast] + 0.0118793 prot_G01703 [chloroplast] + 0.0266649 prot_G01705 [chloroplast] + 0.00342562 prot_P56779 [chloroplast] + 0.00150243 prot_P56781 [chloroplast] + 0.0025454 prot_P56782 [chloroplast] + 0.00239724 prot_P56790 [chloroplast] + 0.00163125 prot_P60129 [chloroplast] + 0.00139477 prot_P61839 [chloroplast] + 0.00161446 prot_P62095 [chloroplast] + 0.00152104 prot_P62100 [chloroplast] + 0.00138054 prot_P62109 [chloroplast] + 0.00172321 prot_P62113 [chloroplast] → O2, oxygen [chloroplast] + 4 H+, proton [thylakoidLumen] + 2 Plastoquinol-9 [chloroplast] | several | 1.10.3.9 | ATTaz_0_CG10110 and ATTaz_0_CG10250 and ATTaz_0_CG10360 and ATTaz_0_CG10700 and ATTaz_0_CG11000 and ATTaz_0_1G42060 and ATTaz_0_1G59500 and ATTaz_0_1G70150 and ATTaz_0_2G13910 and ATTaz_0_2G29660 and ATTaz_0_2G29860 and ATTaz_0_3G30370 and ATTaz_0_4G28460 and ATTaz_0_5G64940 and AtCg00070 and AtCg00080 and AtCg00220 and AtCg00300 and AtCg00550 and AtCg00560 and AtCg00570 and AtCg00580 and AtCg00690 and AtCg00700 | -